One subsystem of AGORA2 Escherichia coli O104 H4 str LB226692, a genome-scale metabolic model of Escherichia coli O104 H4 str LB226692, version 2.01: 24 reactions and 22 genes.

1. 4-amino-4-deoxychorismate synthase, EC 2.6.1.85
   chorismate + L-glutamine => 4-amino-4-deoxychorismate + L-glutamate  (cytosol)
   Genes: 1040638.5.2020_22.peg or 1040638.5.3812_21.peg

2. 4-aminobenzoate synthase, EC 4.1.3.38
   4-amino-4-deoxychorismate => 4-Aminobenzoate + H+ + Pyruvate  (cytosol)
   Genes: 1040638.5.1269.peg

3. dihydropteroate synthase, EC 2.5.1.15
   2-Amino-4-hydroxy-6-hydroxymethyl-7,8-dihydropteridine + 4-Aminobenzoate => Dihydropteroate + H2O  (cytosol)
   Genes: Escherichia_coli_O104_H4_str_LB226692__.RAST.CDS.2088

4. dihydrofolate synthase, EC 6.3.2.12
   ATP + Dihydropteroate + L-glutamate => ADP + 7,8-Dihydrofolate + H+ + phosphate  (cytosol)
   Genes: 1040638.5.2606_11_19.peg

5. dihydrofolate reductase, EC 1.5.1.3
   7,8-Dihydrofolate + NADP+ <=> Folate + NADPH  (cytosol)
   Genes: Escherichia_coli_O104_H4_str_LB226692__.RAST.CDS.3983 or (Escherichia_coli_O104_H4_str_LB226692__.RAST.CDS.1554 or Escherichia_coli_O104_H4_str_LB226692__.RAST.CDS.602)

6. Dihydrofolate Reductase, EC 1.5.1.3
   7,8-Dihydrofolate + H+ + NADPH <=> NADP+ + 5,6,7,8-Tetrahydrofolate  (cytosol)
   Genes: 1040638.5.49_12.peg or 1040638.5.5633_12.peg

7. TetrahydrofolateL-glutamate gamma-ligase (ADP-forming), EC 6.3.2.17
   ATP + L-glutamate + 5,6,7,8-Tetrahydrofolate => ADP + H+ + phosphate + Tetrahydrofolyl-[Glu](2)  (cytosol)
   Genes: 1040638.5.2606_11_19.peg

8. dihydropteroate synthase, EC 2.5.1.15
   2-Amino-4-hydroxy-6-hydroxymethyl-7,8-dihydropteridine diphosphate + 4-Aminobenzoate => Dihydropteroate + Diphosphate  (cytosol)
   Genes: 1040638.5.3646.peg or 1040638.5.5634.peg

9. Folylpolyglutamate Synthetase (10Fthf), EC 6.3.2.17
   10-Formyltetrahydrofolate + ATP + 4 L-glutamate => 10-formyltetrahydrofolate-[Glu](5) + ADP + 3 H2O + H+ + phosphate  (cytosol)
   Genes: Escherichia_coli_O104_H4_str_LB226692__.RAST.CDS.3099 and Escherichia_coli_O104_H4_str_LB226692__.RAST.CDS.3099

10. alkaline phosphatase (Dihydroneopterin), EC 3.1.3.1
   7,8-dihydroneopterin 3-triphosphate(4-) + 3 H2O => Dihydroneopterin + 2 H+ + 3 phosphate  (cytosol)
   Genes: Escherichia_coli_O104_H4_str_LB226692__.RAST.CDS.239

11. dihydroneopterin aldolase, EC 4.1.2.25
   Dihydroneopterin => 2-Amino-4-hydroxy-6-hydroxymethyl-7,8-dihydropteridine + glycolaldehyde  (cytosol)
   Genes: 1040638.5.3515_7.peg

12. 2-amino-4-hydroxy-6-hydroxymethyldihydropteridine diphosphokinase, EC 2.7.6.3
   2-Amino-4-hydroxy-6-hydroxymethyl-7,8-dihydropteridine + ATP => 2-Amino-4-hydroxy-6-hydroxymethyl-7,8-dihydropteridine diphosphate + AMP + H+  (cytosol)
   Genes: 1040638.5.151.peg

13. Meso-diaminopimelate D-dehydrogenase, EC 1.4.1.16
   meso-2,6-Diaminoheptanedioate + H2O + NADP+ <=> H+ + L-2-Amino-6-oxopimelate + NADPH + Ammonium  (cytosol)
   Genes: 1040638.5.3170.peg

14. Dihydroneopterin triphosphate pyrophosphatase, EC 3.6.1.-
   7,8-dihydroneopterin 3-triphosphate(4-) + H2O => Dihydroneopterin monophosphate + H+ + Diphosphate  (cytosol)

15. Dihydroneopterin monophosphate dephosphorylase, EC 3.6.1.-
   Dihydroneopterin monophosphate + H2O => Dihydroneopterin + phosphate  (cytosol)

16. 5-Formethyltetrahydrofolate Cyclo-Ligase, EC 6.3.3.2
   5-formyltetrahydrofolate(2-) + ATP => ADP + 5,10-Methenyltetrahydrofolate + phosphate  (cytosol)
   Genes: Escherichia_coli_O104_H4_str_LB226692__.RAST.CDS.2471

17. Methenyltetrahydrofolate Cyclohydrolase, EC 3.5.4.9
   H2O + 5,10-Methenyltetrahydrofolate <=> 10-Formyltetrahydrofolate + H+  (cytosol)
   Genes: Escherichia_coli_O104_H4_str_LB226692__.RAST.CDS.87 and Escherichia_coli_O104_H4_str_LB226692__.RAST.CDS.87

18. formyltetrahydrofolate deformylase, EC 3.5.1.10
   10-Formyltetrahydrofolate + H2O => Formate + H+ + 5,6,7,8-Tetrahydrofolate  (cytosol)
   Genes: Escherichia_coli_O104_H4_str_LB226692__.RAST.CDS.4453

19. Methylenetetrahydrofolate Dehydrogenase (NADP), EC 1.5.1.5
   5,10-Methylenetetrahydrofolate + NADP+ <=> 5,10-Methenyltetrahydrofolate + NADPH  (cytosol)
   Genes: Escherichia_coli_O104_H4_str_LB226692__.RAST.CDS.87 and Escherichia_coli_O104_H4_str_LB226692__.RAST.CDS.87

20. methylenetetrahydrofolate reductase NADPH2, EC 1.5.1.20
   5-Methyltetrahydrofolate + NADP+ <=> 2 H+ + 5,10-Methylenetetrahydrofolate + NADPH  (cytosol)
   Genes: Escherichia_coli_O104_H4_str_LB226692__.RAST.CDS.1195

21. GTP 7, 8-8, 9-Dihydrolase, EC 3.5.4.16
   GTP + H2O => Formamidopyrimidine nucleoside triphosphate  (cytosol)
   Genes: Escherichia_coli_O104_H4_str_LB226692__.RAST.CDS.3257

22. Formamidopyrimidine Nucleoside Triphosphate 7, 8-8, 9-Dihydrolase, EC 3.5.4.16
   Formamidopyrimidine nucleoside triphosphate + H2O => 2,5-Diaminopyrimidine nucleoside triphosphate + Formate + H+  (cytosol)
   Genes: Escherichia_coli_O104_H4_str_LB226692__.RAST.CDS.3257

23. GTP 7, 8-8, 9-Dihydrolase, EC 3.5.4.16
   2,5-Diaminopyrimidine nucleoside triphosphate => 2,5-Diamino-6-(5-triphosphoryl-3,4-trihydroxy-2-oxopentyl)- amino-4-oxopyrimidine  (cytosol)
   Genes: Escherichia_coli_O104_H4_str_LB226692__.RAST.CDS.3257

24. 2-Amino-4-Hydroxy-6- (Erythro-1, 2, 3-Trihydroxypropyl) Dihydropteridine Triphosphate 7, 8-8, 9-Dihydrolase, EC 3.5.4.16
   7,8-dihydroneopterin 3-triphosphate(4-) + H2O => 2,5-Diamino-6-(5-triphosphoryl-3,4-trihydroxy-2-oxopentyl)- amino-4-oxopyrimidine  (cytosol)
   Genes: Escherichia_coli_O104_H4_str_LB226692__.RAST.CDS.3257

Genes: 1040638.5.1269.peg, 1040638.5.2020_22.peg, 1040638.5.3812_21.peg, Escherichia_coli_O104_H4_str_LB226692__.RAST.CDS.239, 1040638.5.3170.peg, Escherichia_coli_O104_H4_str_LB226692__.RAST.CDS.3983, Escherichia_coli_O104_H4_str_LB226692__.RAST.CDS.1554, Escherichia_coli_O104_H4_str_LB226692__.RAST.CDS.602, 1040638.5.49_12.peg, 1040638.5.5633_12.peg, 1040638.5.2606_11_19.peg, 1040638.5.3515_7.peg, Escherichia_coli_O104_H4_str_LB226692__.RAST.CDS.2088, 1040638.5.3646.peg, 1040638.5.5634.peg, Escherichia_coli_O104_H4_str_LB226692__.RAST.CDS.3099, Escherichia_coli_O104_H4_str_LB226692__.RAST.CDS.2471, Escherichia_coli_O104_H4_str_LB226692__.RAST.CDS.4453, 1040638.5.151.peg, Escherichia_coli_O104_H4_str_LB226692__.RAST.CDS.1195, Escherichia_coli_O104_H4_str_LB226692__.RAST.CDS.87, Escherichia_coli_O104_H4_str_LB226692__.RAST.CDS.3257

Subsystem: Folate metabolism